A KEGG organism pathway
Organism: Enterobacter sp. AN-K1 (Prokaryotes > Bacteria > Enterobacteria > Enterobacter)
Derived from the reference map by orthology, which does not show that the pathway is active here.

Reaction sequence 1
Step 1: Acetyl-CoA + Oxaloacetate <=> Citrate. Citrate + CoA <=> Acetyl-CoA + H2O + Oxaloacetate (R00351, EC 2.3.3.1). Catalysed by citrate synthase: LOC22_17115.
Step 2: Citrate <=> Isocitrate. Citrate <=> cis-Aconitate + H2O (R01325, EC 4.2.1.3). Catalysed by aconitate hydratase: acnA (LOC22_00345); aconitate hydratase 2 / 2-methylisocitrate dehydratase: acnB (LOC22_14620). Then: Isocitrate <=> cis-Aconitate + H2O (R01900, EC 4.2.1.3). Catalysed by aconitate hydratase: acnA; aconitate hydratase 2 / 2-methylisocitrate dehydratase: acnB. Alternatively: Citrate <=> Isocitrate (R01324, EC 4.2.1.3). Catalysed by aconitate hydratase: acnA; aconitate hydratase 2 / 2-methylisocitrate dehydratase: acnB.
Step 3: Isocitrate => 2-Oxoglutarate. Isocitrate + NADP+ <=> Oxalosuccinate + NADPH + H+ (R01899, EC 1.1.1.42). Catalysed by isocitrate dehydrogenase: icd (LOC22_19195). Then: Oxalosuccinate <=> 2-Oxoglutarate + CO2 (R00268, EC 1.1.1.42). Catalysed by isocitrate dehydrogenase: icd. Alternatively: Isocitrate + NADP+ <=> 2-Oxoglutarate + CO2 + NADPH + H+ (R00267, EC 1.1.1.42). Catalysed by isocitrate dehydrogenase: icd.
Step 4: 2-Oxoglutarate + Enzyme N6-(lipoyl)lysine => [Dihydrolipoyllysine-residue succinyltransferase] S-succinyldihydrolipoyllysine. 2-Oxoglutarate + Thiamin diphosphate <=> 3-Carboxy-1-hydroxypropyl-ThPP + CO2 (R00621, EC 1.2.4.2). Catalysed by 2-oxoglutarate dehydrogenase E1 component: sucA (LOC22_17140). Then: 3-Carboxy-1-hydroxypropyl-ThPP + Enzyme N6-(lipoyl)lysine <=> [Dihydrolipoyllysine-residue succinyltransferase] S-succinyldihydrolipoyllysine + Thiamin diphosphate (R03316, EC 1.2.4.2). Catalysed by 2-oxoglutarate dehydrogenase E1 component: sucA. Alternatively: 2-Oxoglutarate + Enzyme N6-(lipoyl)lysine <=> [Dihydrolipoyllysine-residue succinyltransferase] S-succinyldihydrolipoyllysine + CO2 (R01700, EC 1.2.4.2). Catalysed by 2-oxoglutarate dehydrogenase E1 component: sucA.
Step 5: [Dihydrolipoyllysine-residue succinyltransferase] S-succinyldihydrolipoyllysine <=> Succinyl-CoA + Enzyme N6-(dihydrolipoyl)lysine. Succinyl-CoA + Enzyme N6-(dihydrolipoyl)lysine <=> CoA + [Dihydrolipoyllysine-residue succinyltransferase] S-succinyldihydrolipoyllysine (R02570, EC 2.3.1.61). Catalysed by 2-oxoglutarate dehydrogenase E2 component (dihydrolipoamide succinyltransferase): odhB (LOC22_17145).
Step 6: Enzyme N6-(dihydrolipoyl)lysine <=> Enzyme N6-(lipoyl)lysine. Enzyme N6-(dihydrolipoyl)lysine + NAD+ <=> Enzyme N6-(lipoyl)lysine + NADH + H+ (R07618, EC 1.8.1.4). Catalysed by dihydrolipoyl dehydrogenase: lpdA (LOC22_14605).
Step 7: Succinyl-CoA <=> Succinate. ATP + Succinate + CoA <=> ADP + Orthophosphate + Succinyl-CoA (R00405, EC 6.2.1.5). Catalysed by succinyl-CoA synthetase alpha subunit: sucD (LOC22_17155); succinyl-CoA synthetase beta subunit: sucC (LOC22_17150).
Step 8: Succinate <=> Fumarate. Quinone + Succinate <=> Hydroquinone + Fumarate (R02164, EC 1.3.5.1). Catalysed by succinate dehydrogenase flavoprotein subunit: sdhA (LOC22_17130); succinate dehydrogenase iron-sulfur subunit: sdhB (LOC22_17135); succinate dehydrogenase cytochrome b subunit: sdhC (LOC22_17120); succinate dehydrogenase membrane anchor subunit: sdhD (LOC22_17125); succinate dehydrogenase flavoprotein subunit: frdA (LOC22_12840); succinate dehydrogenase iron-sulfur subunit: frdB (LOC22_12835); succinate dehydrogenase subunit C: frdC (LOC22_12830); succinate dehydrogenase subunit D: frdD (LOC22_12825).
Step 9: Fumarate <=> (S)-Malate. (S)-Malate <=> Fumarate + H2O (R01082, EC 4.2.1.2). Catalysed by fumarate hydratase D: fumD (LOC22_19850); fumarate hydratase, class I: LOC22_20170, LOC22_02210; fumarate hydratase, class II: fumC (LOC22_20175).
Step 10: (S)-Malate => Oxaloacetate. (S)-Malate + NAD+ <=> Oxaloacetate + NADH + H+ (R00342, EC 1.1.1.37). Catalysed by malate dehydrogenase: mdh (LOC22_08295). Alternatively: (S)-Malate + Quinone <=> Oxaloacetate + Hydroquinone (R00361, EC 1.1.5.4). Catalysed by malate dehydrogenase (quinone): mqo (LOC22_03230).

Reaction sequence 2
Step 1: Pyruvate + Thiamin diphosphate => 2-(alpha-Hydroxyethyl)thiamine diphosphate. Pyruvate + Thiamin diphosphate <=> 2-(alpha-Hydroxyethyl)thiamine diphosphate + CO2 (R00014, EC 1.2.4.1). Catalysed by pyruvate dehydrogenase E1 component: aceE (LOC22_14595).
Step 2: 2-(alpha-Hydroxyethyl)thiamine diphosphate + Enzyme N6-(lipoyl)lysine <=> [Dihydrolipoyllysine-residue acetyltransferase] S-acetyldihydrolipoyllysine + Thiamin diphosphate (R03270, EC 1.2.4.1). Catalysed by pyruvate dehydrogenase E1 component: aceE.
Step 3: [Dihydrolipoyllysine-residue acetyltransferase] S-acetyldihydrolipoyllysine <=> Acetyl-CoA + Enzyme N6-(dihydrolipoyl)lysine. Acetyl-CoA + Enzyme N6-(dihydrolipoyl)lysine <=> CoA + [Dihydrolipoyllysine-residue acetyltransferase] S-acetyldihydrolipoyllysine (R02569, EC 2.3.1.12). Catalysed by pyruvate dehydrogenase E2 component (dihydrolipoyllysine-residue acetyltransferase): aceF (LOC22_14600).
Alternative to steps 1-3: Pyruvate => Acetyl-CoA. Pyruvate + CoA + NAD+ <=> Acetyl-CoA + CO2 + NADH + H+ (R00209, EC 1.2.1.104). Catalysed by pyruvate dehydrogenase E1 component: aceE; dihydrolipoyl dehydrogenase: lpdA; pyruvate dehydrogenase E2 component (dihydrolipoyllysine-residue acetyltransferase): aceF. Alternatively: 2 Reduced ferredoxin + Acetyl-CoA + CO2 + 2 H+ <=> 2 Oxidized ferredoxin + Pyruvate + CoA (R01196, EC 1.2.7.1). Catalysed by pyruvate-ferredoxin/flavodoxin oxidoreductase: nifJ (LOC22_00050). Alternatively: Pyruvate + CoA + Oxidized flavodoxin <=> Acetyl-CoA + CO2 + Reduced flavodoxin (R10866, EC 1.2.8.1). Catalysed by pyruvate-ferredoxin/flavodoxin oxidoreductase: nifJ.
Step 4: Enzyme N6-(dihydrolipoyl)lysine <=> Enzyme N6-(lipoyl)lysine. Reaction R07618 (lpdA), as in step 6 of reaction sequence 1.

Further reactions
Oxaloacetate => Phosphoenolpyruvate. ATP + Oxaloacetate <=> ADP + Phosphoenolpyruvate + CO2 (R00341, EC 4.1.1.49). Catalysed by phosphoenolpyruvate carboxykinase (ATP): pckA (LOC22_09015).

Compounds on the reference map, across all species
Pyruvate; Acetyl-CoA; 2-Oxoglutarate; Oxaloacetate; Succinate; Thiamin diphosphate; Phosphoenolpyruvate; Succinyl-CoA; Fumarate; (S)-Malate; Citrate; Isocitrate; cis-Aconitate; 2-(alpha-Hydroxyethyl)thiamine diphosphate; Oxalosuccinate; 3-Carboxy-1-hydroxypropyl-ThPP; Enzyme N6-(lipoyl)lysine; Enzyme N6-(dihydrolipoyl)lysine; [Dihydrolipoyllysine-residue succinyltransferase] S-succinyldihydrolipoyllysine; [Dihydrolipoyllysine-residue acetyltransferase] S-acetyldihydrolipoyllysine

The pathway described above: Citrate cycle (TCA cycle) - Enterobacter sp. AN-K1
KEGG pathway enk00020
Class: Metabolism > Carbohydrate metabolism

The citrate cycle (TCA cycle, Krebs cycle) is an important aerobic pathway for the final steps of the oxidation of carbohydrates and fatty acids. The cycle starts with acetyl-CoA, the activated form of acetate, derived from glycolysis and pyruvate oxidation for carbohydrates and from beta oxidation of fatty acids. The two-carbon acetyl group in acetyl-CoA is transferred to the four-carbon compound of oxaloacetate to form the six-carbon compound of citrate. In a series of reactions two carbons in citrate are oxidized to CO2 and the reaction pathway supplies NADH for use in the oxidative phosphorylation and other metabolic processes. The pathway also supplies important precursor metabolites including 2-oxoglutarate. At the end of the cycle the remaining four-carbon part is transformed back to oxaloacetate. According to the genome sequence data, many organisms seem to lack genes for the full cycle, but contain genes for specific segments.

Modules complete in this genome
Citrate cycle, first carbon oxidation, oxaloacetate => 2-oxoglutarate (M00010)
Citrate cycle, second carbon oxidation, 2-oxoglutarate => oxaloacetate (M00011)
Gluconeogenesis, oxaloacetate => fructose-6P (M00003)
Citrate cycle (TCA cycle, Krebs cycle) (M00009)
Pyruvate oxidation, pyruvate => acetyl-CoA (M00307)

Related pathways
Glycolysis / Gluconeogenesis; Ascorbate and aldarate metabolism; Fatty acid biosynthesis; Fatty acid degradation; Oxidative phosphorylation; Arginine biosynthesis; Alanine, aspartate and glutamate metabolism; Valine, leucine and isoleucine degradation; Tyrosine metabolism; D-Amino acid metabolism; Glyoxylate and dicarboxylate metabolism
